Citric acid cycle in Leptotrichia hofstadii F0254
Subsystem of AGORA2 Leptotrichia hofstadii F0254, a genome-scale metabolic model of Leptotrichia hofstadii F0254, version 2.01. It holds 15 reactions and 4 genes.
Reactions are grouped by the subsystem they have in other AGORA2 strains.

- Citrate ⇌ cis-Aconitate + H2O in the cytoplasm. aconitase (half-reaction A, Citrate hydro-lyase) (EC 4.2.1.3), encoded by GCWU000323_RS04345 and unknown gene.
- cis-Aconitate + H2O ⇌ Isocitrate in the cytoplasm. aconitase (half-reaction B, Isocitrate hydro-lyase) (EC 4.2.1.3), encoded by unknown gene and GCWU000323_RS04345.
- Isocitrate + NAD+ ⇌ 2-Oxoglutarate + CO2 + NADH in the cytoplasm. isocitrate dehydrogenase NAD (EC 1.1.1.41), encoded by GCWU000323_RS04340.
- Isocitrate + NADP+ ⇌ 2-Oxoglutarate + CO2 + NADPH in the cytoplasm. isocitrate dehydrogenase (NADP) (EC 1.1.1.42), no gene assigned.
- Citrate + CoA + H+ ⇌ Acetyl-CoA + H2O + Oxaloacetate in the cytoplasm. Oxaloacetate synthase, reversible (EC 2.3.3.1, 2.3.3.3, 4.1.3.7), encoded by GCWU000323_RS04335.
- L-malate + NAD+ ⇌ H+ + NADH + Oxaloacetate in the cytoplasm. Malate Dehydrogenase (EC 1.1.1.299, 1.1.1.37), no gene assigned.
- ATP + Oxaloacetate → ADP + CO2 + Phosphoenolpyruvate in the cytoplasm. phosphoenolpyruvate carboxykinase (EC 4.1.1.49), no gene assigned.
- FADH2 + Ubiquinone-8 ⇌ FAD + Ubiquinol-8 in the cytoplasm. succinate dehyrdogenase (EC 1.3.99.1), no gene assigned.
- Fumarate + Menaquinol 8 → Menaquinone 8 + Succinate in the cytoplasm. fumarate reductase (EC 1.3.99.1), no gene assigned.
- FAD + Succinate ⇌ FADH2 + Fumarate in the cytoplasm. succinate dehydrogenase (EC 1.3.5.2), no gene assigned.
- 2-Demethylmenaquinol 8 + Fumarate → 2-Demethylmenaquinone 8 + Succinate in the cytoplasm. fumarate reductase (EC 1.3.99.1), no gene assigned.
- Ubiquinone-8 + Succinate → Fumarate + Ubiquinol-8 in the cytoplasm. succinate dehydrogenase (irreversible) (EC 1.3.5.2), no gene assigned.
- Fumarate + Ubiquinol-8 → Ubiquinone-8 + Succinate in the cytoplasm. fumarate reductase (EC 1.3.99.1), no gene assigned.
- Fumarate + H2O ⇌ L-malate in the cytoplasm. Fumarase (EC 4.2.1.2), no gene assigned.
- L-malate + NAD+ → CO2 + NADH + Pyruvate in the cytoplasm. malic enzyme (NAD) (EC 1.1.1.38), encoded by GCWU000323_RS03755.